pyruvate fermentation to acetone in [Clostridium] innocuum
Subsystem of Clostridium_innocuum_HFG2 (aitorres2/Analysis-of-Metabolic-Interactions-in-a-Synthetic-Consortium-Including-Butyrogenic-Gut-Microbes), a genome-scale metabolic model of [Clostridium] innocuum. It holds 3 reactions and 5 genes.

reaction | equation | compartment | EC | gene rule | PMID
rxn00178_c0: Acetyl-CoA:acetyl-CoA C-acetyltransferase | 2 Acetyl-CoA <=> CoA + Acetoacetyl-CoA | cytosol | 2.3.1.16, 2.3.1.9 | contig_5_39092_40297 or contig_5_40509_41696 | -
rxn00874_c0: butanoyl-CoA:acetyl-CoA C-butanoyltransferase | Acetyl-CoA + Butyryl-CoA <=> CoA + 3-Oxohexanoyl-CoA | cytosol | 2.3.1.9, 2.3.1.16 | contig_5_40512_41693 or contig_5_39095_40291 | -
rxn05938_c0: pyruvate ferredoxin oxidoreductase | H+ + CO2 + Acetyl-CoA + 2 Reducedferredoxin <=> Pyruvate + CoA + 2 Oxidizedferredoxin | cytosol | 1.2.7.1 | contig_9_193932_190459 | -